Organism: Mus musculus
Category: Metabolite Pathway / Metabolic
Propagated by homology from PW041044

## Description
A triglyceride (TG, triacylglycerol, TAG, or triacylglyceride) is an ester derived from glycerol and three fatty acids. Triglycerides are the main constituents of body fat in humans and other animals, as well as vegetable fat. They are also present in the blood to enable the bidirectional transference of adipose fat and blood glucose from the liver, and are a major component of human skin oils. (Wikipedia) De novo biosynthesis of triglycerides is also known as the phosphatidic acid pathway, and it is mainly associated with the liver and adipose tissue. All membrane-localized enzymes are coloured dark green in the image. First, dihydroxyacetone phosphate (or glycerone phosphate) from glycolysis is used by the cytosolic enzyme glycerol-3-phosphate dehydrogenase [NAD(+)] to synthesize sn-glycerol 3-phosphate. Second, the mitochondrial outer membrane enzyme glycerol-3-phosphate acyltransferase esterifies an acyl-group to the sn-1 position of sn-glycerol 3-phosphate to form 1-acyl-sn-glycerol 3-phosphate (lysophosphatidic acid or LPA). The next three steps are localized to the endoplasmic reticulum membrane. The enzyme 1-acyl-sn-glycerol-3-phosphate acyltransferase converts LPA into phosphatidic acid (1,2-diacyl-sn-glycerol 3-phosphate) by esterifying an acyl-group to the sn-2 position of the glycerol backbone. Next, magnesium-dependent phosphatidate phosphatase catalyzes the conversion of phosphatidic acid into diacylglycerol. Last, the enzyme diacylglycerol O-acyltransferase synthesizes triacylglycerol from diacylglycerol and a fatty acyl-CoA.

## Proteins
Glycerol-3-phosphate dehydrogenase [NAD(+)], cytoplasmic (Gpd1, P13707)

## Metabolites
Anteisotridecanoyl-CoA; Coenzyme A; DG(i-20:0/21:0/0:0); Dihydroxyacetone phosphate; Glycerol 3-phosphate; Heneicosanoyl-CoA; Hydrogen Ion; Isoeicosanoyl-CoA; LysoPA(i-20:0/0:0); NAD; NADH; PA(i-20:0/21:0); Phosphate; TG(i-20:0/21:0/a-13:0); Water

## Reactions among these elements
1. Dihydroxyacetone phosphate + NADH => Glycerol 3-phosphate + NAD; enzyme: Glycerol-3-phosphate dehydrogenase [NAD(+)], cytoplasmic (Gpd1)
2. Isoeicosanoyl-CoA + Glycerol 3-phosphate => Coenzyme A + LysoPA(i-20:0/0:0); enzyme: Glycerol-3-phosphate acyltransferase (Gpam)
3. LysoPA(i-20:0/0:0) + Heneicosanoyl-CoA => Coenzyme A + PA(i-20:0/21:0); enzyme: 1-Acyl-sn-glycerol-3-phosphate acyltransferase
4. PA(i-20:0/21:0) + Water => DG(i-20:0/21:0/0:0) + Phosphate; enzyme: Phosphatidate phosphatase
5. DG(i-20:0/21:0/0:0) + Anteisotridecanoyl-CoA => TG(i-20:0/21:0/a-13:0) + Coenzyme A; enzyme: Diacylglycerol O-acyltransferase

## References
PMID 3027100, PMID 3755721, PMID 3015943, PMID 1721057, PMID 16682971, PMID 16141072, PMID 9299423, PMID 14656967, PMID 15367102, PMID 11792863, PMID 11138012, PMID 9789033

Pathway: De Novo Triacylglycerol Biosynthesis TG(i-20:0/21:0/a-13:0) (SMP0147640, PW149309)